186192.0 (lanl/friendlyNets): molybdenum cofactor biosynthesis
Organism: Marinithermus hydrothermalis
7 reactions and 6 genes.
The model file names no subsystems; reactions are grouped by the subsystem or pathway that their identifiers have in BiGG, VMH, KEGG or MetaCyc, so a group may be only a fragment of its pathway.

reaction | equation | compartment | EC | gene rule | PMID
rxn21729_c0: adenylyltransferase and sulfurtransferase MOCS3 | Carboxyadenylated-MPT-synthases + PPi → MPT-Synthases + ATP | cytosol | 2.7.7.80 | AEB11810.1 | -
rxn24830_c0: thiocarboxylated molybdopterin synthase:cyclic pyranopterin monophosphate sulfurtransferase | Molybdopterin + 2 MPT-Synthases → H2O + 8-amino-2,12,12-trihydroxy-4,4a,5a,6,9,10,11,11a,12,12a-decahydro-[1,3,2]dioxaphosphinino[4',5':5,6]pyrano[3,2-g]pteridine 2-oxide + 2 Thiocarboxylated-MPT-synthases | cytosol | 2.8.1.12 | AEB11062.1 | -
rxn41896_c0 | 8-amino-2,12,12-trihydroxy-4,4a,5a,6,9,10,11,11a,12,12a-decahydro-[1,3,2]dioxaphosphinino[4',5':5,6]pyrano[3,2-g]pteridine 2-oxide + 2 Thiocarboxylated-MPT-synthases + H2O ⇌ Molybdopterin + 2 C-terminal Gly-Gly residue + 4 H+ | cytosol | 2.8.1.12 | AEB11062.1 | -
rxn16574_c0: ATP:molybdopterin adenylyltransferase | ATP + Molybdopterin ⇌ PPi + 5'-O-{[({[(5aR,8R,9aR)-2-amino-4-oxo-6-sulfanyl-7-sulfido-3,5,5a,8,9a,10-hexahydro-4H-pyrano[3,2-g]pteridin-8-yl]methoxy}phosphinato)oxy]phosphinato}adenosine | cytosol | 2.7.7.75 | AEB10826.1 | -
rxn16583_c0: adenylyl-molybdopterin:molybdate molybdate transferase (AMP-forming) | Molybdate + 5'-O-{[({[(5aR,8R,9aR)-2-amino-4-oxo-6-sulfanyl-7-sulfido-3,5,5a,8,9a,10-hexahydro-4H-pyrano[3,2-g]pteridin-8-yl]methoxy}phosphinato)oxy]phosphinato}adenosine + H+ → Mo-molybdopterin + H2O + AMP | cytosol | 2.10.1.1 | AEB10891.1 | -
rxn45996_c0 | H2O + (8S)-3',8-cyclo-7,8-dihydroguanosine 5'-triphosphate ⇌ PPi + 8-amino-2,12,12-trihydroxy-4,4a,5a,6,9,10,11,11a,12,12a-decahydro-[1,3,2]dioxaphosphinino[4',5':5,6]pyrano[3,2-g]pteridine 2-oxide | cytosol | 4.6.1.17 | AEB12883.1 | -
rxn45425_c0 | A(H2) + S-Adenosyl-L-methionine + GTP ⇌ 5'-Deoxyadenosine + an oxidized electron carrier + (8S)-3',8-cyclo-7,8-dihydroguanosine 5'-triphosphate + L-Methionine + H+ | cytosol | 4.1.99.22 | AEB10829.1 | -

Genes: AEB11062.1, AEB11810.1, AEB10829.1, AEB12883.1, AEB10891.1, AEB10826.1